Amino Acid Metabolism in an organism or community that the file does not name
Subsystem of Mergem of Model Exported from COBRA Toolbox translated to bigg (mergem v1.1.0) (felipeg210303/GEMcompare), a genome-scale metabolic model of an organism or community that the file does not name. It holds 3 reactions and 3 genes.
The model file names no subsystems; reactions are grouped by the subsystem or pathway that their identifiers have in BiGG, VMH, KEGG or MetaCyc, so a group may be only a fragment of its pathway.

- 5 O 1 Carboxyvinyl 3 phosphoshikimate -> Chorismate + Phosphate in the cytoplasm. chorismate synthase, encoded by BG10284.
- L 1 Pyrroline 3 hydroxy 5 carboxylate + 2 H2O + NAD+ -> 4 Hydroxy L glutamate + H + Nicotinamide adenine dinucleotide reduced in the cytoplasm. 3 hydroxy 1 pyrroline 5 carboxylate dehydrogenase (EC 1.5.1.12), encoded by BG10622.
- ATP + Shikimate -> ADP + H + Shikimate 5 phosphate in the cytoplasm. shikimate kinase, encoded by BG10457.